phospholipases in an organism or community that the file does not name
Subsystem of new_model_v3 (LewisLabUCSD/celegans_reconciliation), a genome-scale metabolic model of an organism or community that the file does not name. It holds 7 reactions and 18 genes.

reaction | equation | compartment | EC | gene rule | PMID
Phospholipase A1 | H2O + Phosphatidylcholine -> Lysophosphatidylcholine + R total | cytosol | 3.1.1.32 | - | -
Phospholipase C | H2O + Phosphatidylcholine -> Choline phosphate + 1,2-diacylglycerol | mitochondrion | 3.1.4.3 | T01E8.3 | 19923421, 19730689, 15194811, 16186564, 18369461
Phospholipase C | H2O + Phosphatidylcholine -> Choline phosphate + 1,2-diacylglycerol | nucleus | 3.1.4.3 | (F31B12.1) or (Y75B12B.6) or (R05G6.8) or (T01E8.3) | 15958491, 19747540, 19923421, 19730689, 15194811, 16186564, 18369461
Phospholipase C | H2O + Phosphatidylcholine -> Choline phosphate + 1,2-diacylglycerol | cytosol | 3.1.4.3 | (Y75B12B.6) or (R05G6.8) | 15958491, 19747540
Phospholipase A2 | H2O + Phosphatidylcholine -> R total + 1-acyl-2-lyso-glycerophosphocholine | cytosol | 3.1.1.4 | (W07A8.2) or (M05B5.4) or (H23N18.5) or (B0478.3) or (C31H1.5) or (Y69A2AL.2) or (T21D12.7) or (F44B9.10) or (C07E3.9) or (F35C11.5) or (F28A10.7) or (C03H5.4) or (Y52B11A.8) | -
Phospholipase D | H2O + Phosphatidylcholine -> Choline + 1,2-diacyl-sn-glycerol-3-phosphate | nucleus | 3.1.4.4 | C04G6.3 | -
Phospholipase D | H2O + Phosphatidylcholine -> Choline + 1,2-diacyl-sn-glycerol-3-phosphate | cytosol | 3.1.4.4 | C04G6.3 | -